Pathway: Citrate cycle (TCA cycle) - Chlamydia psittaci RD1
KEGG pathway chr00020
Organism: Chlamydia psittaci RD1 (Prokaryotes > Bacteria > Chlamydiota > Chlamydia)
Projected from a reference pathway through KEGG orthologs, so not all of it need apply to this organism.
Class: Metabolism > Carbohydrate metabolism

The citrate cycle (TCA cycle, Krebs cycle) is an important aerobic pathway for the final steps of the oxidation of carbohydrates and fatty acids. The cycle starts with acetyl-CoA, the activated form of acetate, derived from glycolysis and pyruvate oxidation for carbohydrates and from beta oxidation of fatty acids. The two-carbon acetyl group in acetyl-CoA is transferred to the four-carbon compound of oxaloacetate to form the six-carbon compound of citrate. In a series of reactions two carbons in citrate are oxidized to CO2 and the reaction pathway supplies NADH for use in the oxidative phosphorylation and other metabolic processes. The pathway also supplies important precursor metabolites including 2-oxoglutarate. At the end of the cycle the remaining four-carbon part is transformed back to oxaloacetate. According to the genome sequence data, many organisms seem to lack genes for the full cycle, but contain genes for specific segments.

## Citrate cycle, second carbon oxidation, 2-oxoglutarate => oxaloacetate (module M00011, complete in this genome)
1. 2-Oxoglutarate + Enzyme N6-(lipoyl)lysine => [Dihydrolipoyllysine-residue succinyltransferase] S-succinyldihydrolipoyllysine. 2-Oxoglutarate + Thiamin diphosphate <=> 3-Carboxy-1-hydroxypropyl-ThPP + CO2 (R00621, EC 1.2.4.2). Catalysed by 2-oxoglutarate dehydrogenase E1 component: sucA (Cpsi_4121). Then: 3-Carboxy-1-hydroxypropyl-ThPP + Enzyme N6-(lipoyl)lysine <=> [Dihydrolipoyllysine-residue succinyltransferase] S-succinyldihydrolipoyllysine + Thiamin diphosphate (R03316, EC 1.2.4.2). Catalysed by 2-oxoglutarate dehydrogenase E1 component: sucA. Alternatively: 2-Oxoglutarate + Enzyme N6-(lipoyl)lysine <=> [Dihydrolipoyllysine-residue succinyltransferase] S-succinyldihydrolipoyllysine + CO2 (R01700, EC 1.2.4.2). Catalysed by 2-oxoglutarate dehydrogenase E1 component: sucA.
2. [Dihydrolipoyllysine-residue succinyltransferase] S-succinyldihydrolipoyllysine <=> Succinyl-CoA + Enzyme N6-(dihydrolipoyl)lysine. Succinyl-CoA + Enzyme N6-(dihydrolipoyl)lysine <=> CoA + [Dihydrolipoyllysine-residue succinyltransferase] S-succinyldihydrolipoyllysine (R02570, EC 2.3.1.61). Catalysed by 2-oxoglutarate dehydrogenase E2 component (dihydrolipoamide succinyltransferase): Cpsi_2311, sucB (Cpsi_4131).
3. Enzyme N6-(dihydrolipoyl)lysine <=> Enzyme N6-(lipoyl)lysine. Enzyme N6-(dihydrolipoyl)lysine + NAD+ <=> Enzyme N6-(lipoyl)lysine + NADH + H+ (R07618, EC 1.8.1.4). Catalysed by dihydrolipoyl dehydrogenase: pdhD (Cpsi_9191).
4. Succinyl-CoA <=> Succinate. ATP + Succinate + CoA <=> ADP + Orthophosphate + Succinyl-CoA (R00405, EC 6.2.1.5). Catalysed by succinyl-CoA synthetase alpha subunit: sucD (Cpsi_7711); succinyl-CoA synthetase beta subunit: sucC (Cpsi_7721).
5. Succinate <=> Fumarate. Quinone + Succinate <=> Hydroquinone + Fumarate (R02164, EC 1.3.5.1). Catalysed by succinate dehydrogenase flavoprotein subunit: sdhA (Cpsi_9541); succinate dehydrogenase iron-sulfur subunit: sdhB (Cpsi_9531); succinate dehydrogenase cytochrome b subunit: sdhC (Cpsi_9551).
6. Fumarate <=> (S)-Malate. (S)-Malate <=> Fumarate + H2O (R01082, EC 4.2.1.2). Catalysed by fumarate hydratase, class II: fumR (Cpsi_7331).
7. (S)-Malate <=> Oxaloacetate. (S)-Malate + NAD+ <=> Oxaloacetate + NADH + H+ (R00342, EC 1.1.1.37). Catalysed by malate dehydrogenase: Cpsi_7181.

## Pyruvate oxidation, pyruvate => acetyl-CoA (module M00307, complete in this genome)
1. Pyruvate + Thiamin diphosphate => 2-(alpha-Hydroxyethyl)thiamine diphosphate. Pyruvate + Thiamin diphosphate <=> 2-(alpha-Hydroxyethyl)thiamine diphosphate + CO2 (R00014, EC 1.2.4.1). Catalysed by pyruvate dehydrogenase E1 component subunit alpha: pdhA (Cpsi_4701); pyruvate dehydrogenase E1 component subunit beta: pdhB (Cpsi_4691).
2. 2-(alpha-Hydroxyethyl)thiamine diphosphate + Enzyme N6-(lipoyl)lysine <=> [Dihydrolipoyllysine-residue acetyltransferase] S-acetyldihydrolipoyllysine + Thiamin diphosphate (R03270, EC 1.2.4.1). Catalysed by pyruvate dehydrogenase E1 component subunit alpha: pdhA; pyruvate dehydrogenase E1 component subunit beta: pdhB.
3. [Dihydrolipoyllysine-residue acetyltransferase] S-acetyldihydrolipoyllysine <=> Acetyl-CoA + Enzyme N6-(dihydrolipoyl)lysine. Acetyl-CoA + Enzyme N6-(dihydrolipoyl)lysine <=> CoA + [Dihydrolipoyllysine-residue acetyltransferase] S-acetyldihydrolipoyllysine (R02569, EC 2.3.1.12). Catalysed by pyruvate dehydrogenase E2 component (dihydrolipoyllysine-residue acetyltransferase): pdhC (Cpsi_4681).
* Alternative to steps 1-3: Pyruvate => Acetyl-CoA. Pyruvate + CoA + NAD+ <=> Acetyl-CoA + CO2 + NADH + H+ (R00209, EC 1.2.1.104). Catalysed by pyruvate dehydrogenase E1 component subunit alpha: pdhA; pyruvate dehydrogenase E1 component subunit beta: pdhB; dihydrolipoyl dehydrogenase: pdhD; pyruvate dehydrogenase E2 component (dihydrolipoyllysine-residue acetyltransferase): pdhC.
4. Enzyme N6-(dihydrolipoyl)lysine <=> Enzyme N6-(lipoyl)lysine. Reaction R07618 (pdhD), as in step 3 of module M00011.

## Further reactions
* Oxaloacetate => Phosphoenolpyruvate. GTP + Oxaloacetate <=> GDP + Phosphoenolpyruvate + CO2 (R00431, EC 4.1.1.32). Catalysed by phosphoenolpyruvate carboxykinase (GTP): Cpsi_9011.
* Oxaloacetate => Phosphoenolpyruvate. ITP + Oxaloacetate <=> IDP + Phosphoenolpyruvate + CO2 (R00726, EC 4.1.1.32). Catalysed by phosphoenolpyruvate carboxykinase (GTP): Cpsi_9011.

## Compounds on the reference map, across all species
Pyruvate; Acetyl-CoA; 2-Oxoglutarate; Oxaloacetate; Succinate; Thiamin diphosphate; Phosphoenolpyruvate; Succinyl-CoA; Fumarate; (S)-Malate; Citrate; Isocitrate; cis-Aconitate; 2-(alpha-Hydroxyethyl)thiamine diphosphate; Oxalosuccinate; 3-Carboxy-1-hydroxypropyl-ThPP; Enzyme N6-(lipoyl)lysine; Enzyme N6-(dihydrolipoyl)lysine; [Dihydrolipoyllysine-residue succinyltransferase] S-succinyldihydrolipoyllysine; [Dihydrolipoyllysine-residue acetyltransferase] S-acetyldihydrolipoyllysine

## Modules complete in this genome
* Citrate cycle, second carbon oxidation, 2-oxoglutarate => oxaloacetate (M00011)
* Pyruvate oxidation, pyruvate => acetyl-CoA (M00307)

## Related pathways
* Glycolysis / Gluconeogenesis; Fatty acid biosynthesis; Oxidative phosphorylation; Alanine, aspartate and glutamate metabolism; Valine, leucine and isoleucine degradation; D-Amino acid metabolism; Glyoxylate and dicarboxylate metabolism
